Cell Wall/Membrane/Envelope Metabolism in an organism or community that the file does not name
Subsystem of SRR9205537.asm1 (Gibbons-Lab/2021_microbiome_course_data), a genome-scale metabolic model of an organism or community that the file does not name. It holds 3 reactions and 3 genes.
The model file names no subsystems; reactions are grouped by the subsystem or pathway that their identifiers have in BiGG, VMH, KEGG or MetaCyc, so a group may be only a fragment of its pathway.

1. Myo-inositol 1-phosphatase (MI1PP_1)
   H2O + 1D-myo-Inositol 1-phosphate -> Myo-Inositol + Phosphate  (cytosol)
   Genes: k141_15_34

2. UDP-N-acetylglucosamine 1-carboxyvinyltransferase (UAGCVT_1)
   Phosphoenolpyruvate + UDP-N-acetyl-D-glucosamine -> Phosphate + UDP-N-acetyl-3-O-(1-carboxyvinyl)-D-glucosamine  (cytosol)
   Genes: k141_56_99

3. UDP-N-acetylglucosamine-N-acetylmuramyl-(pentapeptide)pyrophosphoryl-undecaprenol N-acetylglucosamine transferase (UAGPT2_1)
   Undecaprenyl-diphospho-N-acetylmuramoyl-L-alanyl-gamma-D-glutamyl-L-lysyl-D-alanyl-D-alanine + UDP-N-acetyl-D-glucosamine <-> Undecaprenyl-diphospho-N-acetylmuramoyl-(N-acetylglucosamine)-L-alanyl-gamma-D-glutamyl-L-lysyl-D-alanyl-D-alanine + UDP + H+  (cytosol)
   Genes: k141_53_89